Path2Models BMID000000142469: Galactose metabolism
Organism: Chlamydia psittaci M56
4 reactions and 1 gene.
The model assigns no subsystems; reactions are grouped by the KEGG pathway of their KEGG reaction, so a group may be only a fragment of its pathway. Arrows are two-way because the pipeline did not curate directions.

1. ATP:D-tagatose-6-phosphate 1-phosphotransferase (MNXR4173_i), EC 2.7.1.11, 2.7.1.144, 2.7.1.145, 2.7.1.56
   H(+) + D-tagatose 1,6-bisphosphate + ADP <-> ATP + D-tagatofuranose 6-phosphate(2-)  (intracellular)
   Genes: B602_0654

2. CTP:D-Tagatose 6-phosphate 1-phosphotransferase (MNXR59463_i), EC 2.7.1.11
   2 H(+) + D-tagatose 1,6-bisphosphate + CDP <-> CTP(3-) + D-tagatofuranose 6-phosphate(2-)  (intracellular)
   Genes: B602_0654

3. UTP:D-Tagatose 6-phosphate 1-phosphotransferase (MNXR59464_i), EC 2.7.1.11
   2 H(+) + D-tagatose 1,6-bisphosphate + UDP <-> UTP (3-) + D-tagatofuranose 6-phosphate(2-)  (intracellular)
   Genes: B602_0654

4. ITP:D-Tagatose 6-phosphate 1-phosphotransferase (MNXR59465_i), EC 2.7.1.11
   2 H(+) + D-tagatose 1,6-bisphosphate + IDP <-> ITP(3-) + D-tagatofuranose 6-phosphate(2-)  (intracellular)
   Genes: B602_0654